A KEGG organism pathway
Organism: Thiomicrospira microaerophila (Prokaryotes > Bacteria > other Gammaproteobacteria > Thiomicrospira)
Projected from a reference pathway through KEGG orthologs, so not all of it need apply to this organism.

## Reactions
Sulfate => Adenylyl sulfate. ATP + Sulfate <=> Diphosphate + Adenylyl sulfate (R00529, EC 2.7.7.4). Catalysed by sulfate adenylyltransferase subunit 1: cysN (JX580_05215); sulfate adenylyltransferase subunit 2: cysD (JX580_05210).
Adenylyl sulfate => 3'-Phosphoadenylyl sulfate. ATP + Adenylyl sulfate <=> ADP + 3'-Phosphoadenylyl sulfate (R00509, EC 2.7.1.25). Catalysed by adenylylsulfate kinase: cysC (JX580_05225).
Sulfite => Hydrogen sulfide. Hydrogen sulfide + 3 NADP+ + 3 H2O <=> Sulfite + 3 NADPH + 3 H+ (R00858, EC 1.8.1.2). Catalysed by sulfite reductase (NADPH) flavoprotein alpha-component: JX580_01065.
Thiosulfate => Sulfate. Thiosulfate + 5 H2O + 8 Ferricytochrome c <=> 2 Sulfate + 8 Ferrocytochrome c + 10 H+ (R10151). Catalysed by L-cysteine S-thiosulfotransferase: soxA (JX580_09175); L-cysteine S-thiosulfotransferase: JX580_09160; S-sulfosulfanyl-L-cysteine sulfohydrolase: JX580_04750; sulfane dehydrogenase subunit SoxC: soxC (JX580_10665); sulfur-oxidizing protein SoxY: soxY (JX580_09165); sulfur-oxidizing protein SoxZ: soxZ (JX580_09170); S-disulfanyl-L-cysteine oxidoreductase SoxD: JX580_10660.
Hydrogen sulfide => Sulfur. Hydrogen sulfide + 2 Ferricytochrome c <=> Sulfur + 2 Ferrocytochrome c + 2 H+ (R09499, EC 1.8.2.3). Catalysed by sulfide dehydrogenase [flavocytochrome c] flavoprotein chain: JX580_00070, JX580_00080, JX580_03490, JX580_07905; cytochrome subunit of sulfide dehydrogenase: JX580_00065, JX580_00075, JX580_03495, JX580_07900.

The pathway described above: Sulfur cycle - Thiomicrospira microaerophila
KEGG pathway tmh01320
Class: Pathway map

Sulfur is one of the six most common chemical elements CHNOPS that constitute living organisms. This map shows a biogeochemical cycle of sulfur compounds and how different microorganisms are responsible for chemical transformations under different environments including atmospheric, hydrospheric and lithospheric environments. Details of chemical reactions and responsible enzymes are shown in map00920 for Sulfur metabolism. Here chemical transformations are represented by KEGG modules, including sulfur reduction from elemental sulfur to hydrogen sulfide by sulfur-reducing bacteria and archaea, sulfide oxidation from hydrogen sulfide to elemental sulfur by sulfur-oxidizing phototrophs, sulfur oxidataion from thiosulfate to sulfate by sulfur-oxidizing chemotrophs, dissimilatory sulfate reduction by sulfate-reducing bacteria and archaea, and assimilatory sulfate reduction by both prokaryotes and eukaryotes excluding animals.

## Modules complete in this genome
Sulfur oxidation, SOX system, thiosulfate => sulfate (M00595)
Sulfide oxidation, sulfide => sulfur (M00985)
